Path2Models BMID000000141382: Isoquinoline alkaloid biosynthesis
Organism: Corynebacterium urealyticum (strain ATCC 43042 / DSM 7109)
2 reactions and 2 genes.
The model assigns no subsystems; reactions are grouped by the KEGG pathway of their KEGG reaction, so a group may be only a fragment of its pathway. Arrows are two-way because the pipeline did not curate directions.

1. L-tyrosine:2-oxoglutarate aminotransferase, EC 2.6.1.1, 2.6.1.5, 2.6.1.57, 2.6.1.9
   2-oxoglutarate + L-tyrosine zwitterion ⇌ 3-(4-hydroxyphenyl)pyruvate + L-glutamate  (intracellular)
   Genes: cur_1175 or cur_1938

2. L-Tyrosine:oxygen oxidoreductase (deaminating), EC 1.4.3.2
   H(+) + H2O + dioxygen + L-tyrosine zwitterion ⇌ H(+) + NH4(+) + 3-(4-hydroxyphenyl)pyruvate + hydrogen peroxide  (intracellular)
   Genes: cur_1175 or cur_1938

Genes: cur_1175, cur_1938